# Biosynthesis of secondary metabolites - Burkholderia cenocepacia HI2424 (part 2 of 3)
KEGG pathway bch01110
Organism: Burkholderia cenocepacia HI2424 (Prokaryotes > Bacteria > Betaproteobacteria > Burkholderia)
The steps and any description are KEGG's general ones. This genome's genes are matched to them by orthology.

Trehalose biosynthesis, D-glucose-1P => trehalose (module M00565, partly present):
(3) Amylose <=> Starch (R02110, EC 2.4.1.18). Catalysed by 1,4-alpha-glucan branching enzyme: Bcen2424_6497.
(4) Starch <=> Maltodextrin. Starch + n H2O <=> (n+1) Maltodextrin (R11261, EC 3.2.1.68). Catalysed by isoamylase: Bcen2424_6496.
(5) Maltodextrin <=> 1-alpha-D-[(1->4)-alpha-D-Glucosyl](n-1)-alpha-D-glucopyranoside (R01824, EC 5.4.99.15). Catalysed by (1->4)-alpha-D-glucan 1-alpha-D-glucosylmutase: Bcen2424_6493.
(6) 1-alpha-D-[(1->4)-alpha-D-Glucosyl](n-1)-alpha-D-glucopyranoside <=> alpha,alpha-Trehalose. 1-alpha-D-[(1->4)-alpha-D-Glucosyl](n-1)-alpha-D-glucopyranoside + H2O <=> alpha,alpha-Trehalose + Maltodextrin (R11256, EC 3.2.1.141). Catalysed by maltooligosyltrehalose trehalohydrolase: Bcen2424_6495.

C10-C20 isoprenoid biosynthesis, bacteria (module M00364, partly present):
(1) Dimethylallyl diphosphate + Isopentenyl diphosphate <=> Geranyl diphosphate. Dimethylallyl diphosphate + Isopentenyl diphosphate <=> Diphosphate + Geranyl diphosphate (R01658, EC 2.5.1.1). Catalysed by farnesyl diphosphate synthase: Bcen2424_3878.
(2) Geranyl diphosphate + Isopentenyl diphosphate <=> trans,trans-Farnesyl diphosphate. Geranyl diphosphate + Isopentenyl diphosphate <=> Diphosphate + trans,trans-Farnesyl diphosphate (R02003, EC 2.5.1.10). Catalysed by farnesyl diphosphate synthase: Bcen2424_3878.
(3) trans,trans-Farnesyl diphosphate + Isopentenyl diphosphate <=> Geranylgeranyl diphosphate. Reaction R02061. No gene is listed for this step.

Further reactions:
trans,trans-Farnesyl diphosphate <=> Presqualene diphosphate. 2 trans,trans-Farnesyl diphosphate <=> Diphosphate + Presqualene diphosphate (R00702, EC 2.5.1.21). Catalysed by farnesyl-diphosphate farnesyltransferase: Bcen2424_4262.
Presqualene diphosphate <=> Squalene. Presqualene diphosphate + NADPH + H+ <=> Diphosphate + Squalene + NADP+ (R02872, EC 2.5.1.21). Catalysed by farnesyl-diphosphate farnesyltransferase: Bcen2424_4262.
3-Oxo-OPC8-CoA <=> OPC6-CoA. OPC6-CoA + Acetyl-CoA <=> CoA + 3-Oxo-OPC8-CoA (R07891, EC 2.3.1.16). Catalysed by acetyl-CoA acyltransferase: Bcen2424_2719.
3-Oxo-OPC6-CoA <=> OPC4-CoA. OPC4-CoA + Acetyl-CoA <=> CoA + 3-Oxo-OPC6-CoA (R07895, EC 2.3.1.16). Catalysed by acetyl-CoA acyltransferase: Bcen2424_2719.
3-Oxo-OPC4-CoA <=> (+)-7-Isojasmonic acid CoA. (+)-7-Isojasmonic acid CoA + Acetyl-CoA <=> CoA + 3-Oxo-OPC4-CoA (R07899, EC 2.3.1.16). Catalysed by acetyl-CoA acyltransferase: Bcen2424_2719.
Geranylgeranyl diphosphate <=> Prephytoene diphosphate. 2 Geranylgeranyl diphosphate <=> Diphosphate + Prephytoene diphosphate (R02065, EC 2.5.1.32). Catalysed by 15-cis-phytoene synthase: Bcen2424_1934.
Prephytoene diphosphate <=> 15-cis-Phytoene. Prephytoene diphosphate <=> Diphosphate + 15-cis-Phytoene (R04218, EC 2.5.1.32). Catalysed by 15-cis-phytoene synthase: Bcen2424_1934.
Acetyl-CoA <=> Acetoacetyl-CoA. 2 Acetyl-CoA <=> CoA + Acetoacetyl-CoA (R00238, EC 2.3.1.16, 2.3.1.9). Catalysed by acetyl-CoA C-acetyltransferase: Bcen2424_1790, Bcen2424_1904, Bcen2424_2772, Bcen2424_6232, Bcen2424_6276; acetyl-CoA acyltransferase: Bcen2424_2719.
(S)-3-Hydroxy-3-methylglutaryl-CoA <=> (R)-Mevalonate. (R)-Mevalonate + CoA + 2 NAD+ <=> (S)-3-Hydroxy-3-methylglutaryl-CoA + 2 NADH + 2 H+ (R02081, EC 1.1.1.88). Catalysed by hydroxymethylglutaryl-CoA reductase: Bcen2424_3505.
trans-Anhydromevalonate 5-phosphate <=> Isopentenyl phosphate. trans-Anhydromevalonate 5-phosphate <=> Isopentenyl phosphate + CO2 (R12895, EC 4.1.1.126). Catalysed by flavin prenyltransferase: Bcen2424_0507.
Chorismate <=> Isochorismate (R01717, EC 5.4.4.2). Catalysed by salicylate biosynthesis isochorismate synthase: Bcen2424_5003.
2-Phosphoglycolate <=> Glycolate. 2-Phosphoglycolate + H2O <=> Glycolate + Orthophosphate (R01334, EC 3.1.3.18). Catalysed by phosphoglycolate phosphatase: Bcen2424_0535, Bcen2424_1113, Bcen2424_4762, Bcen2424_4879.
Glycolate + Oxygen <=> Glyoxylate + Hydrogen peroxide (R00475, EC 1.1.3.15). Catalysed by glycolate dehydrogenase FAD-linked subunit: Bcen2424_0734; glycolate dehydrogenase FAD-binding subunit: Bcen2424_0733; glycolate dehydrogenase iron-sulfur subunit: Bcen2424_0732.
Hydrogen peroxide <=> Oxygen. 2 Hydrogen peroxide <=> Oxygen + 2 H2O (R00009, EC 1.11.1.6). Catalysed by catalase: Bcen2424_0010, Bcen2424_3173, Bcen2424_3898, Bcen2424_6481.
Glyoxylate + L-Glutamate <=> 2-Oxoglutarate + Glycine. Glycine + 2-Oxoglutarate <=> Glyoxylate + L-Glutamate (R00372, EC 2.6.1.-). Catalysed by 2-aminoadipate transaminase: Bcen2424_2351, Bcen2424_3498.
Glycine <=> L-Serine. 5,10-Methylenetetrahydrofolate + Glycine + H2O <=> Tetrahydrofolate + L-Serine (R00945, EC 2.1.2.1). Catalysed by glycine hydroxymethyltransferase: Bcen2424_0806, Bcen2424_5085.
Hydroxypyruvate <=> D-Glycerate. D-Glycerate + NAD+ <=> Hydroxypyruvate + NADH + H+ (R01388, EC 1.1.1.29, 1.1.1.81). Catalysed by glycerate dehydrogenase: Bcen2424_1690; glyoxylate/hydroxypyruvate/2-ketogluconate reductase: Bcen2424_1103, Bcen2424_1731; glyoxylate/hydroxypyruvate reductase: Bcen2424_2958, Bcen2424_6684.
Hydroxypyruvate <=> D-Glycerate. D-Glycerate + NADP+ <=> Hydroxypyruvate + NADPH + H+ (R01392, EC 1.1.1.79, 1.1.1.81). Catalysed by glyoxylate/hydroxypyruvate/2-ketogluconate reductase: Bcen2424_1103, Bcen2424_1731; glyoxylate/hydroxypyruvate reductase: Bcen2424_2958, Bcen2424_6684.
Glycine <=> Ammonia. Glycine + Tetrahydrofolate + NAD+ <=> 5,10-Methylenetetrahydrofolate + Ammonia + CO2 + NADH + H+ (R01221, EC 1.4.1.27). Catalysed by glycine cleavage system P protein (glycine dehydrogenase): Bcen2424_0144; dihydrolipoyl dehydrogenase: Bcen2424_1246, Bcen2424_1510, Bcen2424_2135, Bcen2424_3247; glycine cleavage system T protein (aminomethyltransferase): Bcen2424_0146; glycine cleavage system H protein: Bcen2424_0145.
Demethylmenaquinol <=> Menaquinol. Demethylmenaquinol + S-Adenosyl-L-methionine <=> Menaquinol + S-Adenosyl-L-homocysteine (R09736, EC 2.1.1.163). Catalysed by demethylmenaquinone methyltransferase / 2-methoxy-6-polyprenyl-1,4-benzoquinol methylase: Bcen2424_2732.
D-Fructose 6-phosphate <=> D-Mannose 6-phosphate. D-Mannose 6-phosphate <=> D-Fructose 6-phosphate (R00772, EC 5.3.1.8). Catalysed by mannose-1-phosphate guanylyltransferase / mannose-6-phosphate isomerase: Bcen2424_0879, Bcen2424_3819, Bcen2424_4206.
D-Mannose 6-phosphate <=> D-Mannose 1-phosphate (R01818, EC 5.4.2.8). Catalysed by phosphomannomutase / phosphoglucomutase: Bcen2424_0893.
D-Mannose 1-phosphate <=> GDP-mannose. GTP + D-Mannose 1-phosphate <=> Diphosphate + GDP-mannose (R00885, EC 2.7.7.13). Catalysed by mannose-1-phosphate guanylyltransferase / mannose-6-phosphate isomerase: Bcen2424_0879, Bcen2424_3819, Bcen2424_4206.
L-Galactose <=> L-Galactono-1,4-lactone. L-Galactose + NAD+ <=> L-Galactono-1,4-lactone + NADH + H+ (R07675, EC 1.1.1.122). Catalysed by D-threo-aldose 1-dehydrogenase: Bcen2424_6070, Bcen2424_6706.
Uroporphyrinogen III <=> Precorrin 2. 2 S-Adenosyl-L-methionine + Uroporphyrinogen III <=> 2 S-Adenosyl-L-homocysteine + Precorrin 2 (R03194, EC 2.1.1.107). Catalysed by uroporphyrin-III C-methyltransferase: Bcen2424_1654, Bcen2424_2470, Bcen2424_4509; uroporphyrinogen III methyltransferase / synthase: Bcen2424_2424.
Anthraniloyl-CoA <=> 2-Methylquinolin-4-ol. Anthraniloyl-CoA + 2 Malonyl-CoA <=> 2-Methylquinolin-4-ol + 3 CO2 + 3 CoA (R12049, EC 2.3.1.-). Catalysed by acyl carrier protein: Bcen2424_1124, Bcen2424_2759.
Indoleglycerol phosphate <=> Indole. Indoleglycerol phosphate <=> Indole + D-Glyceraldehyde 3-phosphate (R02340, EC 4.2.1.20). Catalysed by tryptophan synthase alpha chain: Bcen2424_3960; tryptophan synthase beta chain: Bcen2424_3958.
L-Methionine <=> S-Adenosyl-L-methionine. Orthophosphate + Diphosphate + S-Adenosyl-L-methionine <=> ATP + L-Methionine + H2O (R00177, EC 2.5.1.6). Catalysed by S-adenosylmethionine synthetase: Bcen2424_3081.
L-4-Hydroxyphenylglycine + L-Arginine + L-Serine <=> Nocardicin G. 5 ATP + 3 L-4-Hydroxyphenylglycine + L-Arginine + L-Serine + H2O <=> 5 AMP + 5 Diphosphate + Nocardicin G + L-4-Hydroxyphenylglycyl-L-arginine (R10880). Catalysed by MbtH protein: Bcen2424_1633.
Phosphoenolpyruvate <=> 3-Phosphonopyruvate (R00661, EC 5.4.2.9). Catalysed by phosphoenolpyruvate phosphomutase: Bcen2424_4121.
3-Phosphonopyruvate <=> Phosphonoacetaldehyde. 3-Phosphonopyruvate <=> Phosphonoacetaldehyde + CO2 (R04053, EC 4.1.1.82). Catalysed by phosphonopyruvate decarboxylase: Bcen2424_4120.
N6-Hydroxy-L-lysine <=> N6-Acetyl-N6-hydroxy-L-lysine. Acetyl-CoA + N6-Hydroxy-L-lysine <=> CoA + N6-Acetyl-N6-hydroxy-L-lysine (R03168, EC 2.3.1.102). Catalysed by acetyl CoA:N6-hydroxylysine acetyl transferase: Bcen2424_1642, Bcen2424_1646.
Prephenate <=> L-Arogenate. Oxaloacetate + L-Arogenate <=> L-Aspartate + Prephenate (R01731, EC 2.6.1.57). Catalysed by aromatic-amino-acid transaminase: Bcen2424_2211, Bcen2424_4350.
L-Arogenate <=> L-Phenylalanine. L-Arogenate <=> L-Phenylalanine + H2O + CO2 (R00691, EC 4.2.1.51, 4.2.1.91). Catalysed by cyclohexadienyl dehydratase: Bcen2424_0110; chorismate mutase / prephenate dehydratase: Bcen2424_1043.
3-Dehydroshikimate <=> 3,4-Dihydroxybenzoate. 3-Dehydroshikimate <=> 3,4-Dihydroxybenzoate + H2O (R01627, EC 4.2.1.118). Catalysed by 3-dehydroshikimate dehydratase: Bcen2424_5305.
L-Glutamate + L-Cysteine => gamma-L-Glutamyl-L-cysteine. ATP + L-Glutamate + L-Cysteine <=> ADP + Orthophosphate + gamma-L-Glutamyl-L-cysteine (R00894, EC 6.3.2.2). Catalysed by glutamate---cysteine ligase: Bcen2424_2864, Bcen2424_3149.
L-Histidine => Hercynine. L-Histidine + 3 S-Adenosyl-L-methionine + H+ <=> Hercynine + 3 S-Adenosyl-L-homocysteine (R01169, EC 2.1.1.44). Catalysed by L-histidine Nalpha-methyltransferase: Bcen2424_0023.
trans,trans-Farnesyl diphosphate <=> di-trans,poly-cis-Undecaprenyl diphosphate. trans,trans-Farnesyl diphosphate + 8 Isopentenyl diphosphate <=> di-trans,poly-cis-Undecaprenyl diphosphate + 8 Diphosphate (R06447, EC 2.5.1.31). Catalysed by undecaprenyl diphosphate synthase: Bcen2424_2015.
trans,trans-Farnesyl diphosphate <=> all-trans-Octaprenyl diphosphate. trans,trans-Farnesyl diphosphate + 5 Isopentenyl diphosphate <=> all-trans-Octaprenyl diphosphate + 5 Diphosphate (R09248, EC 2.5.1.90). Catalysed by octaprenyl-diphosphate synthase: Bcen2424_0580.
S-Farnesyl protein <=> Protein C-terminal S-farnesyl-L-cysteine. S-Farnesyl protein + H2O <=> Protein C-terminal S-farnesyl-L-cysteine + Peptide (R09845, EC 3.4.24.84). Catalysed by STE24 endopeptidase: Bcen2424_1077.
Acyl-carrier protein + Malonyl-CoA <=> Malonyl-[acyl-carrier protein]. Malonyl-CoA + Acyl-carrier protein <=> CoA + Malonyl-[acyl-carrier protein] (R01626, EC 2.3.1.39). Catalysed by [acyl-carrier-protein] S-malonyltransferase: Bcen2424_1122, Bcen2424_1275.
Acetyl-CoA <=> Malonyl-CoA. ATP + Acetyl-CoA + HCO3- <=> ADP + Orthophosphate + Malonyl-CoA (R00742, EC 6.4.1.2). Catalysed by acetyl-CoA carboxylase, biotin carboxylase subunit: Bcen2424_0604; acetyl-CoA carboxylase carboxyl transferase subunit alpha: Bcen2424_2076; acetyl-CoA carboxylase carboxyl transferase subunit beta: Bcen2424_3961; acetyl-CoA carboxylase biotin carboxyl carrier protein: Bcen2424_0605.
Acetaldehyde <=> Acetate. Acetaldehyde + NAD+ + H2O <=> Acetate + NADH + H+ (R00710, EC 1.2.1.3). Catalysed by aldehyde dehydrogenase (NAD+): Bcen2424_1758, Bcen2424_2418, Bcen2424_3431, Bcen2424_4655, Bcen2424_5904, Bcen2424_6094, Bcen2424_6671.
Acetate <=> Acetyl-CoA. ATP + Acetate + CoA <=> AMP + Diphosphate + Acetyl-CoA (R00235, EC 6.2.1.1). Catalysed by acetyl-CoA synthetase: Bcen2424_1316, Bcen2424_4962, Bcen2424_6230, Bcen2424_6401.
Propanoyl-CoA + Acetyl-CoA <=> 2-Methylacetoacetyl-CoA. Propanoyl-CoA + Acetyl-CoA <=> CoA + 2-Methylacetoacetyl-CoA (R00927, EC 2.3.1.16). Catalysed by acetyl-CoA acyltransferase: Bcen2424_2719.
cis-beta-D-Glucosyl-2-hydroxycinnamate <=> cis-2-Hydroxycinnamate. cis-beta-D-Glucosyl-2-hydroxycinnamate + H2O <=> cis-2-Hydroxycinnamate + D-Glucose (R04998, EC 3.2.1.21). Catalysed by beta-glucosidase: Bcen2424_2414, Bcen2424_4195; beta-glucosidase: Bcen2424_5652.
Acetaldehyde <=> Acetate. Acetaldehyde + NADP+ + H2O <=> Acetate + NADPH + H+ (R00711, EC 1.2.1.-). Catalysed by aldehyde dehydrogenase: Bcen2424_0134.
Malonyl-CoA <=> Dodecanoyl-[acyl-carrier protein]. Malonyl-CoA + Acetyl-CoA <=> Dodecanoyl-[acyl-carrier protein] (R11671). Catalysed by 3-oxoacyl-[acyl-carrier protein] reductase: Bcen2424_0174, Bcen2424_1123, Bcen2424_1418, Bcen2424_2292, Bcen2424_2385, Bcen2424_2419, Bcen2424_2479, Bcen2424_2758, Bcen2424_3542, Bcen2424_3611, Bcen2424_4801; enoyl-[acyl-carrier protein] reductase I: Bcen2424_4869; [acyl-carrier-protein] S-malonyltransferase: Bcen2424_1122, Bcen2424_1275.
Pyruvate <=> Phosphoenolpyruvate. ATP + Pyruvate + H2O <=> AMP + Phosphoenolpyruvate + Orthophosphate (R00199, EC 2.7.9.2). Catalysed by pyruvate, water dikinase: Bcen2424_2002.
Pyruvate <=> Phosphoenolpyruvate. ATP + Pyruvate <=> ADP + Phosphoenolpyruvate (R00200, EC 2.7.1.40). Catalysed by pyruvate kinase: Bcen2424_2627.
Pyruvate <=> Acetyl-CoA. Pyruvate + CoA + NAD+ <=> Acetyl-CoA + CO2 + NADH + H+ (R00209, EC 1.2.1.104). Catalysed by pyruvate dehydrogenase E1 component: Bcen2424_2137, Bcen2424_3245; dihydrolipoyl dehydrogenase: Bcen2424_1246, Bcen2424_1510, Bcen2424_2135, Bcen2424_3247; pyruvate dehydrogenase E2 component (dihydrolipoyllysine-residue acetyltransferase): Bcen2424_1837, Bcen2424_2136, Bcen2424_3246.
Oxaloacetate <=> Phosphoenolpyruvate. GTP + Oxaloacetate <=> GDP + Phosphoenolpyruvate + CO2 (R00431, EC 4.1.1.32). Catalysed by phosphoenolpyruvate carboxykinase (GTP): Bcen2424_4445.
Oxaloacetate <=> Phosphoenolpyruvate. ITP + Oxaloacetate <=> IDP + Phosphoenolpyruvate + CO2 (R00726, EC 4.1.1.32). Catalysed by phosphoenolpyruvate carboxykinase (GTP): Bcen2424_4445.
4-Coumarate <=> 4-Hydroxystyrene. 4-Coumarate <=> 4-Hydroxystyrene + CO2 (R02952, EC 4.1.1.102). Catalysed by flavin prenyltransferase: Bcen2424_0507.
Feruloyl-CoA <=> 4-Hydroxy-3-methoxyphenyl-beta-hydroxypropanoyl-CoA. Feruloyl-CoA + H2O <=> 4-Hydroxy-3-methoxyphenyl-beta-hydroxypropanoyl-CoA (R05772, EC 4.1.2.61). Catalysed by feruloyl-CoA hydratase/lyase: Bcen2424_5636.
4-Hydroxy-3-methoxyphenyl-beta-hydroxypropanoyl-CoA <=> 4-Hydroxy-3-methoxy-benzaldehyde. 4-Hydroxy-3-methoxyphenyl-beta-hydroxypropanoyl-CoA <=> 4-Hydroxy-3-methoxy-benzaldehyde + Acetyl-CoA (R05773, EC 4.1.2.61). Catalysed by feruloyl-CoA hydratase/lyase: Bcen2424_5636.
Sinapyl alcohol <=> Syringyl lignin (R03919, EC 1.11.1.21). Catalysed by catalase-peroxidase: Bcen2424_0726, Bcen2424_5199.
Dopamine <=> 3,4-Dihydroxyphenylacetaldehyde. Dopamine + H2O + Oxygen <=> 3,4-Dihydroxyphenylacetaldehyde + Ammonia + Hydrogen peroxide (R04300, EC 1.4.3.4). Catalysed by monoamine oxidase: amine oxidase (Bcen2424_5812), Bcen2424_5823.
L-Tyrosine <=> 3-(4-Hydroxyphenyl)pyruvate. L-Tyrosine + 2-Oxoglutarate <=> 3-(4-Hydroxyphenyl)pyruvate + L-Glutamate (R00734, EC 2.6.1.57, 2.6.1.9). Catalysed by histidinol-phosphate aminotransferase: Bcen2424_0426, Bcen2424_2805; aromatic-amino-acid transaminase: Bcen2424_2211, Bcen2424_4350.
Coniferyl alcohol <=> Guaiacyl lignin (R02596, EC 1.11.1.21). Catalysed by catalase-peroxidase: Bcen2424_0726, Bcen2424_5199.
4-Coumaryl alcohol <=> p-Hydroxyphenyl lignin (R04007, EC 1.11.1.21). Catalysed by catalase-peroxidase: Bcen2424_0726, Bcen2424_5199.
Dimethylallyl diphosphate <=> tRNA containing 6-isopentenyladenosine. Dimethylallyl diphosphate + tRNA adenine <=> Diphosphate + tRNA containing 6-isopentenyladenosine (R01122, EC 2.5.1.75). Catalysed by tRNA dimethylallyltransferase: Bcen2424_0764.
Dimethylallyl diphosphate <=> 1-Hydroxy-2-methyl-2-butenyl 4-diphosphate. Dimethylallyl diphosphate + 2 Oxidized ferredoxin + H2O <=> 1-Hydroxy-2-methyl-2-butenyl 4-diphosphate + 2 Reduced ferredoxin + 2 H+ (R08210, EC 1.17.7.4). Catalysed by 4-hydroxy-3-methylbut-2-en-1-yl diphosphate reductase: Bcen2424_2499, Bcen2424_5552.
Menaquinone <=> Menaquinol. Menaquinone + H+ + NADH <=> Menaquinol + NAD+ (R02964, EC 1.6.5.2). Catalysed by NAD(P)H dehydrogenase (quinone): Bcen2424_3767; NAD(P)H dehydrogenase (quinone): Bcen2424_0315, Bcen2424_1455, Bcen2424_6057, Bcen2424_6131; NAD(P)H dehydrogenase (quinone): Bcen2424_5861, Bcen2424_6632.
2,3-Dihydroxybenzoate <=> Enterochelin. 6 ATP + 3 2,3-Dihydroxybenzoate + 3 L-Serine <=> Enterochelin + 6 AMP + 6 Diphosphate (R07644, EC 6.3.2.14). Catalysed by 2,3-dihydroxybenzoate---[aryl-carrier protein] ligase: Bcen2424_0175.
Isochorismate <=> Salicylate. Isochorismate <=> Salicylate + Pyruvate (R06602, EC 4.2.99.21). Catalysed by isochorismate pyruvate lyase: Bcen2424_5002.
Phylloquinol <=> Phylloquinone. Phylloquinone + NADH + H+ <=> Phylloquinol + NAD+ (R03816, EC 1.6.5.2). Catalysed by NAD(P)H dehydrogenase (quinone): Bcen2424_3767; NAD(P)H dehydrogenase (quinone): Bcen2424_0315, Bcen2424_1455, Bcen2424_6057, Bcen2424_6131; NAD(P)H dehydrogenase (quinone): Bcen2424_5861, Bcen2424_6632.
Diacetyl <=> (S)-Acetoin. Diacetyl + NADH + H+ <=> (S)-Acetoin + NAD+ (R09078, EC 1.1.1.304). Catalysed by meso-butanediol dehydrogenase / (S,S)-butanediol dehydrogenase / diacetyl reductase: Bcen2424_1840; meso-butanediol dehydrogenase / (S,S)-butanediol dehydrogenase / diacetyl reductase: Bcen2424_4784.
L-Valine <=> 3-Methyl-2-oxobutanoic acid. L-Valine + Pyruvate <=> 3-Methyl-2-oxobutanoic acid + L-Alanine (R01215, EC 2.6.1.66). Catalysed by alanine-synthesizing transaminase: Bcen2424_1855.
2-Oxoglutarate <=> Succinyl-CoA. 2-Oxoglutarate + CoA + NAD+ <=> Succinyl-CoA + CO2 + NADH + H+ (R08549, EC 1.2.1.105). Catalysed by 2-oxoglutarate dehydrogenase E1 component: Bcen2424_1508; dihydrolipoyl dehydrogenase: Bcen2424_1246, Bcen2424_1510, Bcen2424_2135, Bcen2424_3247; 2-oxoglutarate dehydrogenase E2 component (dihydrolipoamide succinyltransferase): Bcen2424_1509.
L-Glutamate <=> 2-Oxoglutarate. 2 L-Glutamate + NADP+ <=> L-Glutamine + 2-Oxoglutarate + NADPH + H+ (R00114, EC 1.4.1.13). Catalysed by glutamate synthase (NADPH) large chain: Bcen2424_0402; glutamate synthase (NADPH) small chain: Bcen2424_0403.
L-Glutamate <=> L-Glutamyl 5-phosphate. ATP + L-Glutamate <=> ADP + L-Glutamyl 5-phosphate (R00239, EC 2.7.2.11). Catalysed by glutamate 5-kinase: Bcen2424_0584.
L-Glutamate <=> N-Acetyl-L-glutamate. Acetyl-CoA + L-Glutamate <=> CoA + N-Acetyl-L-glutamate (R00259, EC 2.3.1.1). Catalysed by glutamate N-acetyltransferase / amino-acid N-acetyltransferase: Bcen2424_0570; amino-acid N-acetyltransferase: Bcen2424_2156.
N-Acetyl-L-glutamate <=> N-Acetyl-L-glutamate 5-phosphate. ATP + N-Acetyl-L-glutamate <=> ADP + N-Acetyl-L-glutamate 5-phosphate (R02649, EC 2.7.2.8). Catalysed by acetylglutamate kinase: Bcen2424_3096, Bcen2424_3518.
Uroporphyrinogen I <=> Coproporphyrinogen I. Uroporphyrinogen I <=> Coproporphyrinogen I + 4 CO2 (R04972, EC 4.1.1.37). Catalysed by uroporphyrinogen decarboxylase: Bcen2424_0111.
Protoporphyrin <=> Magnesium protoporphyrin. ATP + Protoporphyrin + Magnesium cation + H2O <=> ADP + Orthophosphate + Magnesium protoporphyrin + 2 H+ (R03877, EC 6.6.1.1). Catalysed by magnesium chelatase subunit I: Bcen2424_1658.
Heme <=> Heme O. Heme + H2O + trans,trans-Farnesyl diphosphate <=> Heme O + Diphosphate (R07411, EC 2.5.1.141). Catalysed by heme o synthase: Bcen2424_2837.
Heme O <=> Heme A. Heme O + H2O + 2 Acceptor <=> Heme A + 2 Reduced acceptor (R07412, EC 1.17.99.9). Catalysed by heme a synthase: Bcen2424_2838.
Heme <=> Biliverdin-IX-delta. Heme + 3 Reduced acceptor + 3 Oxygen <=> Biliverdin-IX-delta + CO + Fe2+ + 3 Acceptor + 3 H2O (R11816, EC 1.14.99.58). Catalysed by heme oxygenase (biliverdin-IX-beta and delta-forming): Bcen2424_0280.
3-Phospho-D-glycerate <=> 3-Phospho-D-glyceroyl phosphate. ATP + 3-Phospho-D-glycerate <=> ADP + 3-Phospho-D-glyceroyl phosphate (R01512, EC 2.7.2.3). Catalysed by phosphoglycerate kinase: Bcen2424_2628.
3-Phospho-D-glycerate <=> 3-Phosphonooxypyruvate. 3-Phospho-D-glycerate + NAD+ <=> 3-Phosphonooxypyruvate + NADH + H+ (R01513, EC 1.1.1.95). Catalysed by D-3-phosphoglycerate dehydrogenase / 2-oxoglutarate reductase: Bcen2424_3132, Bcen2424_4533, Bcen2424_5397.
L-Serine <=> Pyruvate. L-Serine <=> Pyruvate + Ammonia (R00220, EC 4.3.1.17, 4.3.1.19). Catalysed by L-serine dehydratase: Bcen2424_0142, Bcen2424_5152; threonine dehydratase: Bcen2424_1946, Bcen2424_2736, Bcen2424_6169; L-serine/L-threonine ammonia-lyase: Bcen2424_1257.
L-Serine <=> O-Phospho-L-serine. O-Phospho-L-serine + H2O <=> L-Serine + Orthophosphate (R00582, EC 3.1.3.3). Catalysed by phosphoserine phosphatase: Bcen2424_1778.
O-Phospho-L-serine <=> 3-Phosphonooxypyruvate. O-Phospho-L-serine + 2-Oxoglutarate <=> 3-Phosphonooxypyruvate + L-Glutamate (R04173, EC 2.6.1.52). Catalysed by phosphoserine aminotransferase: Bcen2424_1042.
L-Cystathionine <=> L-Homocysteine. L-Cystathionine + H2O <=> L-Homocysteine + Ammonia + Pyruvate (R01286, EC 4.4.1.13). Catalysed by cysteine-S-conjugate beta-lyase: Bcen2424_1779; cysteine-S-conjugate beta-lyase: Bcen2424_3263, Bcen2424_6907.
L-Homocysteine <=> L-Methionine. 5-Methyltetrahydrofolate + L-Homocysteine <=> Tetrahydrofolate + L-Methionine (R00946, EC 2.1.1.13). Catalysed by 5-methyltetrahydrofolate--homocysteine methyltransferase: Bcen2424_2916, Bcen2424_2917.
2-(2'-Methylthio)ethylmalic acid <=> 3-(2'-Methylthio)ethylmalic acid (R08620, EC 4.2.1.170). Catalysed by 3-isopropylmalate/(R)-2-methylmalate dehydratase large subunit: Bcen2424_3949.
2-Oxo-5-methylthiopentanoic acid <=> Homomethionine. 2-Oxo-5-methylthiopentanoic acid + L-Amino acid <=> Homomethionine + 2-Oxo acid (R08622, EC 2.6.1.-). Catalysed by branched-chain amino acid aminotransferase: Bcen2424_2631, Bcen2424_4643.
L-Homocysteine <=> L-Methionine. 5-Methyltetrahydropteroyltri-L-glutamate + L-Homocysteine <=> Tetrahydropteroyltri-L-glutamate + L-Methionine (R04405, EC 2.1.1.14). Catalysed by 5-methyltetrahydropteroyltriglutamate--homocysteine methyltransferase: Bcen2424_5286.
D-Glycerate <=> 2-Phospho-D-glycerate. D-Glycerate + ATP <=> 2-Phospho-D-glycerate + ADP (R08572, EC 2.7.1.165). Catalysed by glycerate 2-kinase: Bcen2424_1925.
2-Phospho-D-glycerate <=> Phosphoenolpyruvate. 2-Phospho-D-glycerate <=> Phosphoenolpyruvate + H2O (R00658, EC 4.2.1.11). Catalysed by enolase 1/2/3: Bcen2424_2107.
2-Phospho-D-glycerate <=> 3-Phospho-D-glycerate (R01518, EC 5.4.2.11). Catalysed by 2,3-bisphosphoglycerate-dependent phosphoglycerate mutase: Bcen2424_2857; 2,3-bisphosphoglycerate-dependent phosphoglycerate mutase: Bcen2424_0685.
Ammonia <=> L-Glutamine. L-Glutamine + H2O <=> L-Glutamate + Ammonia (R00256, EC 3.5.1.2, 6.3.5.5). Catalysed by glutaminase: Bcen2424_4940; carbamoyl-phosphate synthase large subunit: Bcen2424_1292; carbamoyl-phosphate synthase small subunit: Bcen2424_1290.
L-Proline <=> (S)-1-Pyrroline-5-carboxylate. L-Proline + NAD+ <=> (S)-1-Pyrroline-5-carboxylate + NADH + H+ (R01248, EC 1.5.1.2). Catalysed by pyrroline-5-carboxylate reductase: Bcen2424_0730.
L-Proline <=> (S)-1-Pyrroline-5-carboxylate. L-Proline + NADP+ <=> (S)-1-Pyrroline-5-carboxylate + NADPH + H+ (R01251, EC 1.5.1.2). Catalysed by pyrroline-5-carboxylate reductase: Bcen2424_0730.
L-Proline <=> (S)-1-Pyrroline-5-carboxylate. L-Proline + Quinone <=> (S)-1-Pyrroline-5-carboxylate + Hydroquinone (R01253, EC 1.5.5.2). Catalysed by RHH-type transcriptional regulator, proline utilization regulon repressor / proline dehydrogenase / delta 1-pyrroline-5-carboxylate dehydrogenase: Bcen2424_0113.
ATP + Glycerol <=> ADP + sn-Glycerol 3-phosphate (R00847, EC 2.7.1.30). Catalysed by glycerol kinase: Bcen2424_2678.
Links 1-Acylglycerol and Glycerol. 1-Acylglycerol + H2O <=> Glycerol + Fatty acid (R01351, EC 3.1.1.23). Catalysed by acylglycerol lipase: Bcen2424_1058.
Links D-Glyceraldehyde and D-Glycerate. D-Glyceraldehyde + NAD+ + H2O <=> D-Glycerate + NADH + H+ (R01752, EC 1.2.1.3). Catalysed by aldehyde dehydrogenase (NAD+): Bcen2424_1758, Bcen2424_2418, Bcen2424_3431, Bcen2424_4655, Bcen2424_5904, Bcen2424_6094, Bcen2424_6671.
Links Triacylglycerol and 1,2-Diacyl-sn-glycerol. Triacylglycerol + H2O <=> 1,2-Diacyl-sn-glycerol + Fatty acid (R02250, EC 3.1.1.3). Catalysed by triacylglycerol lipase: Bcen2424_3915.
CDP-diacylglycerol <=> Phosphatidylserine. CDP-diacylglycerol + L-Serine <=> CMP + Phosphatidylserine (R01800, EC 2.7.8.8). Catalysed by CDP-diacylglycerol---serine O-phosphatidyltransferase: Bcen2424_2261.
Phosphatidylserine <=> Phosphatidylethanolamine. Phosphatidylserine <=> Phosphatidylethanolamine + CO2 (R02055, EC 4.1.1.65). Catalysed by phosphatidylserine decarboxylase: Bcen2424_2262, Bcen2424_6491.
Phosphatidate <=> CDP-diacylglycerol. CTP + Phosphatidate <=> Diphosphate + CDP-diacylglycerol (R01799, EC 2.7.7.41). Catalysed by phosphatidate cytidylyltransferase: Bcen2424_1372, Bcen2424_2014.
Phosphatidate <=> 1-Acyl-sn-glycerol 3-phosphate. Phosphatidate + CoA <=> 1-Acyl-sn-glycerol 3-phosphate + Acyl-CoA (R02241, EC 2.3.1.51). Catalysed by 1-acyl-sn-glycerol-3-phosphate acyltransferase: Bcen2424_0869, Bcen2424_2704.
Phosphatidylcholine <=> 1,2-Diacyl-sn-glycerol. Phosphatidylcholine + H2O <=> 1,2-Diacyl-sn-glycerol + Choline phosphate (R01312, EC 3.1.4.3). Catalysed by phospholipase C: Bcen2424_4462.
1,2-Diacyl-sn-glycerol <=> Phosphatidate. ATP + 1,2-Diacyl-sn-glycerol <=> ADP + Phosphatidate (R02240, EC 2.7.1.107). Catalysed by diacylglycerol kinase (ATP): Bcen2424_2272.
Phosphatidylethanolamine <=> 1,2-Diacyl-sn-glycerol. Phosphatidylethanolamine + H2O <=> 1,2-Diacyl-sn-glycerol + Ethanolamine phosphate (R02052, EC 3.1.4.3). Catalysed by phospholipase C: Bcen2424_4462.
Phosphatidylethanolamine <=> Phosphatidyl-N-methylethanolamine. S-Adenosyl-L-methionine + Phosphatidylethanolamine <=> S-Adenosyl-L-homocysteine + Phosphatidyl-N-methylethanolamine (R02056, EC 2.1.1.17). Catalysed by phosphatidylethanolamine/phosphatidyl-N-methylethanolamine N-methyltransferase: Bcen2424_3377.
Phosphatidyl-N-methylethanolamine <=> Phosphatidyl-N-dimethylethanolamine. S-Adenosyl-L-methionine + Phosphatidyl-N-methylethanolamine <=> S-Adenosyl-L-homocysteine + Phosphatidyl-N-dimethylethanolamine (R03424, EC 2.1.1.71). Catalysed by phosphatidylethanolamine/phosphatidyl-N-methylethanolamine N-methyltransferase: Bcen2424_3377.
Phosphatidyl-N-dimethylethanolamine <=> Phosphatidylcholine. S-Adenosyl-L-methionine + Phosphatidyl-N-dimethylethanolamine <=> S-Adenosyl-L-homocysteine + Phosphatidylcholine (R01320, EC 2.1.1.71). Catalysed by phosphatidylethanolamine/phosphatidyl-N-methylethanolamine N-methyltransferase: Bcen2424_3377.
ADP <=> ATP. ATP + NDP <=> ADP + Nucleoside triphosphate (R00331, EC 2.7.4.6). Catalysed by nucleoside-diphosphate kinase: Bcen2424_1815.
L-Glutamate 5-semialdehyde <=> L-Glutamyl 5-phosphate. L-Glutamate 5-semialdehyde + Orthophosphate + NADP+ <=> L-Glutamyl 5-phosphate + NADPH + H+ (R03313, EC 1.2.1.41). Catalysed by glutamate-5-semialdehyde dehydrogenase: Bcen2424_0657.
N-Acetyl-L-glutamate 5-semialdehyde <=> N-Acetyl-L-glutamate 5-phosphate. N-Acetyl-L-glutamate 5-semialdehyde + Orthophosphate + NADP+ <=> N-Acetyl-L-glutamate 5-phosphate + NADPH + H+ (R03443, EC 1.2.1.38). Catalysed by N-acetyl-gamma-glutamyl-phosphate reductase: Bcen2424_0314, Bcen2424_5709.
L-Ornithine <=> Putrescine. L-Ornithine <=> Putrescine + CO2 (R00670, EC 4.1.1.17). Catalysed by ornithine decarboxylase: Bcen2424_4008.
S-Adenosylmethioninamine + Putrescine <=> Spermidine. S-Adenosylmethioninamine + Putrescine <=> 5'-Methylthioadenosine + Spermidine (R01920, EC 2.5.1.16). Catalysed by spermidine synthase: Bcen2424_0637, Bcen2424_4893, Bcen2424_6557.
L-Ornithine <=> L-Proline. L-Ornithine <=> L-Proline + Ammonia (R00671, EC 4.3.1.12). Catalysed by ornithine cyclodeaminase: Bcen2424_3577.
sn-Glycerol 3-phosphate <=> Glycerone phosphate. sn-Glycerol 3-phosphate + NAD+ <=> Glycerone phosphate + NADH + H+ (R00842, EC 1.1.1.94). Catalysed by glycerol-3-phosphate dehydrogenase (NAD(P)+): Bcen2424_2853.
